Cardiolipin Biosynthesis CL(i-12:0/16:0/i-19:0/i-24:0) (SMP0686385)

Organism: Rattus norvegicus
Category: Metabolite Pathway / Metabolic
Propagated by homology from SMP0235356

Description
Cardiolipin (CL) is an important component of the inner mitochondrial membrane where it constitutes about 20% of the total lipid composition. It is essential for the optimal function of numerous enzymes that are involved in mitochondrial energy metabolism (Wikipedia). Cardiolipin biosynthesis occurs mainly in the mitochondria, but there also exists an alternative synthesis route for CDP-diacylglycerol that takes place in the endoplasmic reticulum. This second route may supplement this pathway. All membrane-localized enzymes are coloured dark green in the image. First, dihydroxyacetone phosphate (or glycerone phosphate) from glycolysis is used by the cytosolic enzyme glycerol-3-phosphate dehydrogenase [NAD(+)] to synthesize sn-glycerol 3-phosphate. Second, the mitochondrial outer membrane enzyme glycerol-3-phosphate acyltransferase esterifies an acyl-group to the sn-1 position of sn-glycerol 3-phosphate to form 1-acyl-sn-glycerol 3-phosphate (lysophosphatidic acid or LPA). Third, the enzyme 1-acyl-sn-glycerol-3-phosphate acyltransferase converts LPA into phosphatidic acid (PA or 1,2-diacyl-sn-glycerol 3-phosphate) by esterifying an acyl-group to the sn-2 position of the glycerol backbone. PA is then transferred to the inner mitochondrial membrane to continue cardiolipin synthesis. Fourth, magnesium-dependent phosphatidate cytidylyltransferase catalyzes the conversion of PA into CDP-diacylglycerol. Fifth, CDP-diacylglycerol--glycerol-3-phosphate 3-phosphatidyltransferase synthesizes phosphatidylglycerophosphate (PGP). Sixth, phosphatidylglycerophosphatase and protein-tyrosine phosphatase dephosphorylates PGP to form phosphatidylglycerol (PG). Last, cardiolipin synthase catalyzes the synthesis of cardiolipin by transferring a phosphatidyl group from a second CDP-diacylglycerol to PG. It requires a divalent metal cation cofactor.

References
PMID 15057822, PMID 22673903, PMID 15489334, PMID 15632090